Beta-alanine metabolism in Saccharomyces cerevisiae S288C
Subsystem of The Consensus Genome-Scale Metabolic Model of Yeast (hongzhonglu/digital_cell_course), a genome-scale metabolic model of Saccharomyces cerevisiae S288C. It holds 4 reactions and 3 genes.

- 3-aminopropanal + H2O + NAD → beta-alanine + 2 H+ + NADH in the cytoplasm. aldehyde dehydrogenase (3-aminopropanal, NAD) (EC 1.2.1.3), encoded by HFD1 or ALD3 or ALD2. PMID 12586697.
- 2-oxoglutarate + beta-alanine ⇌ L-glutamate + 3-oxopropanoate in the cytoplasm. beta-alanine:2-oxoglutarate aminotransferase (EC 2.6.1.19, 2.6.1.55), no gene assigned. metabolites observed in metabolomics data (PR #156)
- CoA + NAD + 3-oxopropanoate → acetyl-CoA + CO2 + NADH in the cytoplasm. 3-Oxopropanoate:NAD+ oxidoreductase (decarboxylating, CoA-acetylating) (EC 1.2.1.-, 1.2.1.18, 1.2.1.27), no gene assigned. metabolites observed in metabolomics data (PR #156)
- CoA + NADP(+) + 3-oxopropanoate → acetyl-CoA + CO2 + NADPH in the cytoplasm. 3-Oxopropanoate:NADP+ oxidoreductase (decarboxylating, CoA-acetylating) (EC 1.2.1.-, 1.2.1.18), no gene assigned. metabolites observed in metabolomics data (PR #156)

Genes: HFD1, ALD3, ALD2